AGORA2 Ralstonia pickettii NBRC 102503, a genome-scale metabolic model of Ralstonia pickettii NBRC 102503: subsystems with one or two reactions

Carbon fixation pathways in prokaryotes
- 3-hydroxypropanoyl-CoA(4-) <=> H2O + acryloyl-CoA(4-) in the cytosol. 3-Hydroxypropionyl-CoA hydro-lyase, encoded by RP3_RS16570 or RP3_RS20305 or RP3_RS20605 or RP3_RS07450 or RP3_RS04590 or RP3_RS08745 or RP3_RS15535 or RP3_RS21120 or RP3_RS15550 or RP3_RS03025 or RP3_RS14115.

Aminobenzoate degradation
- 4-nitrophenyl phosphate(2-) + H2O => H+ + phosphate + 4-Hydroxynitrobenzene, p-Nitrophenol in the cytosol. 4-Nitrophenyl phosphate phosphohydrolase (EC 3.1.3.1, 3.1.3.2, 3.1.3.41), encoded by RP3_RS12470 or RP3_RS12465.

Methane metabolism
- formaldehyde + H2O + NAD+ => Formate + 2 H+ + NADH in the cytosol. aldehyde dehydrogenase (formaldehyde, NAD) (EC 1.2.1.46), no gene assigned.

Nucleotide sugar metabolism
- dTTP + D-Glucose 1-phosphate + H+ => dTDP-glucose(2-) + Diphosphate in the cytosol. Glucose-1-Phosphate Thymidylyltransferase (EC 2.7.7.24), encoded by RP3_RS02000.
- dTDP-glucose(2-) => dTDP-4-dehydro-6-deoxy-alpha-D-glucose(2-) + H2O in the cytosol. DTDPglucose 4, 6-Dehydratase (EC 4.2.1.46), encoded by RP3_RS02010.

tRNA Charging
- L-Glutamyl-tRNA(Glu) + H+ + NADPH => L-Glutamate 1-semialdehyde + NADP+ + tRNA (Glu) in the cytosol. glutamyl-tRNA reductase (EC 1.2.1.70), encoded by RP3_RS13135.
- ATP + L-glutamate + tRNA (Glu) => AMP + L-Glutamyl-tRNA(Glu) + Diphosphate in the cytosol. Glutamyl-tRNA synthetase (EC 6.1.1.17), encoded by RP3_RS21305.

Tetrahydrobiopterin metabolism
- GTP + H2O => 7,8-dihydroneopterin 3-triphosphate(4-) + Formate + H+ in the cytosol. GTP Cyclohydrolase I (EC 3.5.4.16), encoded by RP3_RS14330 or RP3_RS11125.
- 4a-hydroxytetrahydrobiopterin => 6,7-dihydrobiopterin + H2O in the cytosol. Tetrahydrobiopterin-4A-Carbinolamine Dehydratase, encoded by RP3_RS17145.

Miscellaneous
- CO2 + H2O <=> H+ + Bicarbonate in the cytosol. Carboxylic Acid Dissociation (EC 4.2.1.1), encoded by RP3_RS16420 or RP3_RS14270.
- Hydrogen peroxide + methanol => formaldehyde + 2 H2O in the cytosol. Peroxidase (Multiple Substrates) (EC 1.11.1.21, 1.11.1.6, 1.11.1.7), no gene assigned.

Drug metabolism
- ATP [cytosol] + H2O [cytosol] + potassium [periplasm] => ADP [cytosol] + H+ [periplasm] + potassium [cytosol] + phosphate [cytosol]. H+/K+ Gastric/Non-Gastric P-ATPase And ABC ATPase, periplasmatic (EC 3.6.3.10, 3.6.3.12), no gene assigned.
- 2 H+ [periplasm] + NADH [cytosol] + NADP+ [cytosol] => 2 H+ [cytosol] + NAD+ [cytosol] + NADPH [cytosol]. NAD(P) transhydrogenase, periplasmatic (EC 1.6.1.1), no gene assigned.

Squalene and cholesterol synthesis
- CoA + H+ + Hydroxymethylglutaryl-CoA <=> Acetoacetyl-CoA + Acetyl-CoA + H2O in the cytosol. Hydroxymethylglutaryl CoA synthase (EC 2.3.3.10), no gene assigned.

Aminophosphonate metabolism
- H2O + Phosphonoacetaldehyde => Acetaldehyde + phosphate in the cytosol. phosphonoacetaldehyde hydrolase (EC 3.11.1.1), encoded by RP3_RS11445.

Oxidative phosphorylation
- H2O + Diphosphate => H+ + 2 phosphate in the cytosol. Inorganic Diphosphatase (EC 3.6.1.1), encoded by RP3_RS18800.

Naphthalene degradation
- Naphthyl-2-methyl-succinic acid + Succinyl-CoA <=> Naphthyl-2-methyl-succinyl-CoA + Succinate in the cytosol. Acetyl-CoA:acetoacetyl-CoA transferase, alpha subunit (EC 2.8.3.8) (EC 2.8.3.-), encoded by unknown gene and RP3_RS15565.